Cardiolipin Biosynthesis CL(14:0/23:0/23:0/24:0) (SMP0299556)

Organism: Mus musculus
Category: Metabolite Pathway / Metabolic

Summary:
Cardiolipin (CL) is an important component of the inner mitochondrial membrane where it constitutes about 20% of the total lipid composition. It is essential for the optimal function of numerous enzymes that are involved in mitochondrial energy metabolism (Wikipedia). Cardiolipin biosynthesis occurs mainly in the mitochondria, but there also exists an alternative synthesis route for CDP-diacylglycerol that takes place in the endoplasmic reticulum. This second route may supplement this pathway. All membrane-localized enzymes are coloured dark green in the image. First, dihydroxyacetone phosphate (or glycerone phosphate) from glycolysis is used by the cytosolic enzyme glycerol-3-phosphate dehydrogenase [NAD(+)] to synthesize sn-glycerol 3-phosphate. Second, the mitochondrial outer membrane enzyme glycerol-3-phosphate acyltransferase esterifies an acyl-group to the sn-1 position of sn-glycerol 3-phosphate to form 1-acyl-sn-glycerol 3-phosphate (lysophosphatidic acid or LPA). Third, the enzyme 1-acyl-sn-glycerol-3-phosphate acyltransferase converts LPA into phosphatidic acid (PA or 1,2-diacyl-sn-glycerol 3-phosphate) by esterifying an acyl-group to the sn-2 position of the glycerol backbone. PA is then transferred to the inner mitochondrial membrane to continue cardiolipin synthesis. Fourth, magnesium-dependent phosphatidate cytidylyltransferase catalyzes the conversion of PA into CDP-diacylglycerol. Fifth, CDP-diacylglycerol--glycerol-3-phosphate 3-phosphatidyltransferase synthesizes phosphatidylglycerophosphate (PGP). Sixth, phosphatidylglycerophosphatase and protein-tyrosine phosphatase dephosphorylates PGP to form phosphatidylglycerol (PG). Last, cardiolipin synthase catalyzes the synthesis of cardiolipin by transferring a phosphatidyl group from a second CDP-diacylglycerol to PG. It requires a divalent metal cation cofactor.

Reactions among these elements:
1. Dihydroxyacetone phosphate + NADH => Glycerol 3-phosphate + NAD; catalysed by Glycerol-3-phosphate dehydrogenase [NAD(+)], cytoplasmic (Gpd1)
2. CDP-DG(14:0/18:1(9Z)) + Glycerol 3-phosphate => PGP(14:0/18:1(9Z)) + Cytidine monophosphate; catalysed by CDP-diacylglycerol--glycerol-3-phosphate 3-phosphatidyltransferase, mitochondrial
3. Tetradecanoyl-CoA  + Glycerol 3-phosphate => Coenzyme A + LysoPA(14:0/0:0); catalysed by Glycerol-3-phosphate acyltransferase (Gpam), glycerol-3-phosphate acyltransferase
4. LysoPA(14:0/0:0) + Oleoyl-CoA => Coenzyme A + PA(14:0/18:1(9Z)); catalysed by 1-Acyl-sn-glycerol-3-phosphate acyltransferase epsilon

Proteins:
Glycerol-3-phosphate dehydrogenase [NAD(+)], cytoplasmic (Gpd1, P13707); Glycerol-3-phosphate dehydrogenase [NAD(+)], cytoplasmic (Gpd1, Q5DTS5); 1-Acyl-sn-glycerol-3-phosphate acyltransferase epsilon (Agpat5, Q9D1E8); 1-acyl-sn-glycerol-3-phosphate acyltransferase epsilon (Agpat5, Q8CGN6); Phosphatidate cytidylyltransferase 2 (Cds2, Q99L43); Phosphatidate cytidylyltransferase 2 (Cds2, Q6NSU1); CDP-diacylglycerol--glycerol-3-phosphate 3-phosphatidyltransferase, mitochondrial (Pgs1, Q8BHF7); CDP-diacylglycerol--glycerol-3-phosphate 3-phosphatidyltransferase, mitochondrial (Pgs1, Q8R4R7); Phosphatidylglycerophosphatase and protein-tyrosine phosphatase 1 (Ptpmt1, Q66GT5); Phosphatidylglycerophosphatase and protein-tyrosine phosphatase 1 (Ptpmt1, Q9D622); Glycerol-3-phosphate acyltransferase; Cardiolipin synthase

Genes in the diagram:
Gpam, Crls1

Metabolites:
CDP-DG(14:0/18:1(9Z)); Coenzyme A; Cytidine monophosphate; Cytidine triphosphate; Dihydroxyacetone phosphate; Glycerol 3-phosphate; Hydrogen Ion; LysoPA(14:0/0:0); NAD; NADH; Oleoyl-CoA; PA(14:0/18:1(9Z)); PG(16:0/16:0); PGP(14:0/18:1(9Z)); Phosphate; Pyrophosphate; Tetradecanoyl-CoA ; Water

References:
PMID 3027100, PMID 3755721, PMID 3015943, PMID 1721057, PMID 16682971, PMID 16141072